Cardiolipin Biosynthesis CL(15:1(11Z)/15:1(11Z)/16:1(11Z)/20:1(13Z)) (PW011847)

Organism: Saccharomyces cerevisiae S288C
Source: YMDB

Proteins:
Probable 1-acyl-sn-glycerol-3-phosphate acyltransferase (SLC1, YDL052C, P33333); Glycerol-3-phosphate O-acyltransferase 1 (GPT1, YBL011W, P32784); Glycerol-3-phosphate O-acyltransferase 2 (GPT2, YKR067W, P36148); Lysophospholipid acyltransferase (ALE1, YOR175C, Q08548); CDP-diacylglycerol--glycerol-3-phosphate 3-phosphatidyltransferase (PGS1, YCL004W, P25578); Phosphatidate cytidylyltransferase (CDS1, YBR029C, P38221); Cardiolipin synthase (CRD1, YDL142C, Q07560); Lipase 5 (TGL5, YOR081C, Q12043); Lipase 4 (TGL4, YKR089C, P36165); Phosphatidylglycerophosphatase GEP4, mitochondrial (GEP4, YHR100C, P38812); Taz1p (N1NWI7); Cld1p (N1P9W4); Mitochondrial distribution and morphology protein 35 (MDM35, YKL053C-A, O60200); Mitochondrial distribution and morphology protein 10 (MDM10, YAL010C, P18409); Maintenance of mitochondrial morphology protein 1 (MMM1, YLL006W, P41800); Mitochondrial distribution and morphology protein 34 (MDM34, YGL219C, P53083); Phosphatidate cytidylyltransferase, mitochondrial (TAM41, YGR046W, P53230); Protein UPS1, mitochondrial (UPS1, YLR193C, Q05776); Lysophosphatidic acid:oleoyl-CoA acyltransferase 1 (LOA1, YPR139C, Q06508); Mitochondrial distribution and morphology protein 12 (MDM12, YOL009C, Q92328)

Metabolites:
Coenzyme A; Glycerol 3-phosphate; Pyrophosphate; LPA(16:0/0:0); Cytidine triphosphate; Palmityl-CoA; Dihydroxyacetone phosphate; Cytidine monophosphate; NADPH; NADP; hexadec-2-enoyl-CoA; palmitoyl-CoA; hydron; water; phosphate; PA(16:0/16:1(9Z)); CL(15:1(11Z)/15:1(11Z)/16:1(11Z)/20:1(13Z)); 1-MLCL(0:0/16:0/16:0/16:0); 2-MLCL(16:0/16:0/16:0/0:0); CDP-DG(15:1(11Z)/15:1(11Z)); CDP-DG(16:1(11Z)/20:1(13Z)); PA(15:1(11Z)/15:1(11Z)); PGP(15:1(11Z)/15:1(11Z)); PG(15:1(11Z)/15:1(11Z)); Glycerone phosphate

Reactions of these enzymes among the pathway's metabolites:
1. PA(15:1(11Z)/15:1(11Z)) + Hydrogen Ion + Cytidine triphosphate => Pyrophosphate + CDP-DG(15:1(11Z)/15:1(11Z)); enzyme: Phosphatidate cytidylyltransferase (CDS1), Phosphatidate cytidylyltransferase, mitochondrial (TAM41)
2. CDP-DG(15:1(11Z)/15:1(11Z)) + Glycerol 3-phosphate => PGP(15:1(11Z)/15:1(11Z)) + Hydrogen Ion + Cytidine monophosphate; enzyme: CDP-diacylglycerol--glycerol-3-phosphate 3-phosphatidyltransferase (PGS1)
3. PGP(15:1(11Z)/15:1(11Z)) + Water => Phosphate + PG(15:1(11Z)/15:1(11Z)); enzyme: Phosphatidylglycerophosphatase GEP4, mitochondrial (GEP4)
4. PG(15:1(11Z)/15:1(11Z)) + CDP-DG(16:1(11Z)/20:1(13Z)) => Cytidine monophosphate + Hydrogen Ion + CL(15:1(11Z)/15:1(11Z)/16:1(11Z)/20:1(13Z)); enzyme: Cardiolipin synthase (CRD1)
5. CL(15:1(11Z)/15:1(11Z)/16:1(11Z)/20:1(13Z)) => 1-MLCL(0:0/16:0/16:0/16:0); enzyme: Cld1p (N1P9W4)
6. 2-MLCL(16:0/16:0/16:0/0:0) => CL(15:1(11Z)/15:1(11Z)/16:1(11Z)/20:1(13Z)); enzyme: Taz1p (N1NWI7)